Path2Models BMID000000140584: Reactions with no subsystem (part 20 of 27)
Organism: Clostridium botulinum BKT015925
572 reactions and 12364 genes.

reaction | equation | compartment | EC | gene rule | PMID
(continued) or MetaCyc_GHKW_2_MONOMER_1411 or MetaCyc_GHKW_2_MONOMER_1412 or MetaCyc_GHKW_2_MONOMER_1413 or MetaCyc_GHKW_2_MONOMER_1414 or MetaCyc_GHKW_2_MONOMER_1415 or MetaCyc_GHKW_2_MONOMER_1416 or MetaCyc_GHKW_2_MONOMER_1417 or MetaCyc_GHKW_2_MONOMER_1418 or MetaCyc_GHKW_2_MONOMER_1419 or MetaCyc_GHKW_2_MONOMER_1420 or MetaCyc_GHKW_2_MONOMER_1421 or MetaCyc_GHKW_2_MONOMER_1422 or MetaCyc_GHKW_2_MONOMER_1423 or MetaCyc_GHKW_2_MONOMER_1424 or MetaCyc_GHKW_2_MONOMER_1425 or MetaCyc_GHKW_2_MONOMER_1426 or MetaCyc_GHKW_2_MONOMER_1427 or MetaCyc_GHKW_2_MONOMER_1428 or MetaCyc_GHKW_2_MONOMER_1429 or MetaCyc_GHKW_2_MONOMER_1430 or MetaCyc_GHKW_2_MONOMER_1431 or MetaCyc_GHKW_2_MONOMER_1432 or MetaCyc_GHKW_2_MONOMER_1433 or MetaCyc_GHKW_2_MONOMER_1434 or MetaCyc_GHKW_2_MONOMER_1435 or MetaCyc_GHKW_2_MONOMER_1436 or MetaCyc_GHKW_2_MONOMER_1437 or MetaCyc_GHKW_2_MONOMER_1438 or MetaCyc_GHKW_2_MONOMER_1439 or MetaCyc_GHKW_2_MONOMER_1440 or MetaCyc_GHKW_2_MONOMER_1441 or MetaCyc_GHKW_2_MONOMER_1442 or MetaCyc_GHKW_2_MONOMER_1443 or MetaCyc_GHKW_2_MONOMER_1444 or MetaCyc_GHKW_2_MONOMER_1445 or MetaCyc_GHKW_2_MONOMER_1446 or MetaCyc_GHKW_2_MONOMER_1447 or MetaCyc_GHKW_2_MONOMER_1448 or MetaCyc_GHKW_2_MONOMER_1449 or MetaCyc_GHKW_2_MONOMER_1450 or MetaCyc_GHKW_2_MONOMER_1451 or MetaCyc_GHKW_2_MONOMER_1452 or MetaCyc_GHKW_2_MONOMER_1453 or MetaCyc_GHKW_2_MONOMER_1454 or MetaCyc_GHKW_2_MONOMER_1455 or MetaCyc_GHKW_2_MONOMER_1456 or MetaCyc_GHKW_2_MONOMER_1457 or MetaCyc_GHKW_2_MONOMER_1458 or MetaCyc_GHKW_2_MONOMER_1459 or MetaCyc_GHKW_2_MONOMER_1460 or MetaCyc_GHKW_2_MONOMER_1461 or MetaCyc_GHKW_2_MONOMER_1462 or MetaCyc_GHKW_2_MONOMER_1463 or MetaCyc_GHKW_2_MONOMER_1464 or MetaCyc_GHKW_2_MONOMER_1465 or MetaCyc_GHKW_2_MONOMER_1466 or MetaCyc_GHKW_2_MONOMER_1467 or MetaCyc_GHKW_2_MONOMER_1468 or MetaCyc_GHKW_2_MONOMER_1469 or MetaCyc_GHKW_2_MONOMER_1470 or MetaCyc_GHKW_2_MONOMER_1471 or MetaCyc_GHKW_2_MONOMER_1472 or MetaCyc_GHKW_2_MONOMER_1473 or MetaCyc_GHKW_2_MONOMER_1474 or MetaCyc_GHKW_2_MONOMER_1475 or MetaCyc_GHKW_2_MONOMER_1476 or MetaCyc_GHKW_2_MONOMER_1477 or MetaCyc_GHKW_2_MONOMER_1478 or MetaCyc_GHKW_2_MONOMER_1479 or MetaCyc_GHKW_2_MONOMER_1480 or MetaCyc_GHKW_2_MONOMER_1481 or MetaCyc_GHKW_2_MONOMER_1482 or MetaCyc_GHKW_2_MONOMER_1483 or MetaCyc_GHKW_2_MONOMER_1484 or MetaCyc_GHKW_2_MONOMER_1485 or MetaCyc_GHKW_2_MONOMER_1486 or MetaCyc_GHKW_2_MONOMER_1487 or MetaCyc_GHKW_2_MONOMER_1488 or MetaCyc_GHKW_2_MONOMER_1489 or MetaCyc_GHKW_2_MONOMER_1490 or MetaCyc_GHKW_2_MONOMER_1491 or MetaCyc_GHKW_2_MONOMER_1492 or MetaCyc_GHKW_2_MONOMER_1493 or MetaCyc_GHKW_2_MONOMER_1494 or MetaCyc_GHKW_2_MONOMER_1495 or MetaCyc_GHKW_2_MONOMER_1496 or MetaCyc_GHKW_2_MONOMER_1497 or MetaCyc_GHKW_2_MONOMER_1498 or MetaCyc_GHKW_2_MONOMER_1499 or MetaCyc_GHKW_2_MONOMER_1500 or MetaCyc_GHKW_2_MONOMER_1501 or MetaCyc_GHKW_2_MONOMER_1502 or MetaCyc_GHKW_2_MONOMER_1503 or MetaCyc_GHKW_2_MONOMER_1504 or MetaCyc_GHKW_2_MONOMER_1505 or MetaCyc_GHKW_2_MONOMER_1506 or MetaCyc_GHKW_2_MONOMER_1507 or MetaCyc_GHKW_2_MONOMER_1508 or MetaCyc_GHKW_2_MONOMER_1509 or MetaCyc_GHKW_2_MONOMER_1510 or MetaCyc_GHKW_2_MONOMER_1511 or MetaCyc_GHKW_2_MONOMER_1512 or MetaCyc_GHKW_2_MONOMER_1513 or MetaCyc_GHKW_2_MONOMER_1514 or MetaCyc_GHKW_2_MONOMER_1515 or MetaCyc_GHKW_2_MONOMER_1516 or MetaCyc_GHKW_2_MONOMER_1517 or MetaCyc_GHKW_2_MONOMER_1518 or MetaCyc_GHKW_2_MONOMER_1519 or MetaCyc_GHKW_2_MONOMER_1520 or MetaCyc_GHKW_2_MONOMER_1521 or MetaCyc_GHKW_2_MONOMER_1522 or MetaCyc_GHKW_2_MONOMER_1523 or MetaCyc_GHKW_2_MONOMER_1524 or MetaCyc_GHKW_2_MONOMER_1525 or MetaCyc_GHKW_2_MONOMER_1526 or MetaCyc_GHKW_2_MONOMER_1527 or MetaCyc_GHKW_2_MONOMER_1528 or MetaCyc_GHKW_2_MONOMER_1529 or MetaCyc_GHKW_2_MONOMER_1530 or MetaCyc_GHKW_2_MONOMER_1531 or MetaCyc_GHKW_2_MONOMER_1532 or MetaCyc_GHKW_2_MONOMER_1533 or MetaCyc_GHKW_2_MONOMER_1534 or MetaCyc_GHKW_2_MONOMER_1535 or MetaCyc_GHKW_2_MONOMER_1536 or MetaCyc_GHKW_2_MONOMER_1537 or MetaCyc_GHKW_2_MONOMER_1538 or MetaCyc_GHKW_2_MONOMER_1539 or MetaCyc_GHKW_2_MONOMER_1540 or MetaCyc_GHKW_2_MONOMER_1541 or MetaCyc_GHKW_2_MONOMER_1542 or MetaCyc_GHKW_2_MONOMER_1543 or MetaCyc_GHKW_2_MONOMER_1544 or MetaCyc_GHKW_2_MONOMER_1545 or MetaCyc_GHKW_2_MONOMER_1546 or MetaCyc_GHKW_2_MONOMER_1547 or MetaCyc_GHKW_2_MONOMER_1548 or MetaCyc_GHKW_2_MONOMER_1549 or MetaCyc_GHKW_2_MONOMER_1550 or MetaCyc_GHKW_2_MONOMER_1551 or MetaCyc_GHKW_2_MONOMER_1552 or MetaCyc_GHKW_2_MONOMER_1553 or MetaCyc_GHKW_2_MONOMER_1554 or MetaCyc_GHKW_2_MONOMER_1555 or MetaCyc_GHKW_2_MONOMER_1556 or MetaCyc_GHKW_2_MONOMER_1557 or MetaCyc_GHKW_2_MONOMER_1558 or MetaCyc_GHKW_2_MONOMER_1559 or MetaCyc_GHKW_2_MONOMER_1560 or MetaCyc_GHKW_2_MONOMER_1561 or MetaCyc_GHKW_2_MONOMER_1562 or MetaCyc_GHKW_2_MONOMER_1563 or MetaCyc_GHKW_2_MONOMER_1564 or MetaCyc_GHKW_2_MONOMER_1565 or MetaCyc_GHKW_2_MONOMER_1566 or MetaCyc_GHKW_2_MONOMER_1567 or MetaCyc_GHKW_2_MONOMER_1568 or MetaCyc_GHKW_2_MONOMER_1569 or MetaCyc_GHKW_2_MONOMER_1570 or MetaCyc_GHKW_2_MONOMER_1571 or MetaCyc_GHKW_2_MONOMER_1572 or MetaCyc_GHKW_2_MONOMER_1573 or MetaCyc_GHKW_2_MONOMER_1574 or MetaCyc_GHKW_2_MONOMER_1575 or MetaCyc_GHKW_2_MONOMER_1576 or MetaCyc_GHKW_2_MONOMER_1577 or MetaCyc_GHKW_2_MONOMER_1578 or MetaCyc_GHKW_2_MONOMER_1579 or MetaCyc_GHKW_2_MONOMER_1580 or MetaCyc_GHKW_2_MONOMER_1581 or MetaCyc_GHKW_2_MONOMER_1582 or MetaCyc_GHKW_2_MONOMER_1583 or MetaCyc_GHKW_2_MONOMER_1584 or MetaCyc_GHKW_2_MONOMER_1585 or MetaCyc_GHKW_2_MONOMER_1586 or MetaCyc_GHKW_2_MONOMER_1587 or MetaCyc_GHKW_2_MONOMER_1588 or MetaCyc_GHKW_2_MONOMER_1589 or MetaCyc_GHKW_2_MONOMER_1590 or MetaCyc_GHKW_2_MONOMER_1591 or MetaCyc_GHKW_2_MONOMER_1592 or MetaCyc_GHKW_2_MONOMER_1593 or MetaCyc_GHKW_2_MONOMER_1594 or MetaCyc_GHKW_2_MONOMER_1595 or MetaCyc_GHKW_2_MONOMER_1596 or MetaCyc_GHKW_2_MONOMER_1597 or MetaCyc_GHKW_2_MONOMER_1598 or MetaCyc_GHKW_2_MONOMER_1599 or MetaCyc_GHKW_2_MONOMER_1600 or MetaCyc_GHKW_2_MONOMER_1601 or MetaCyc_GHKW_2_MONOMER_1602 or MetaCyc_GHKW_2_MONOMER_1603 or MetaCyc_GHKW_2_MONOMER_1604 or MetaCyc_GHKW_2_MONOMER_1605 or MetaCyc_GHKW_2_MONOMER_1606 or MetaCyc_GHKW_2_MONOMER_1607 or MetaCyc_GHKW_2_MONOMER_1608 or MetaCyc_GHKW_2_MONOMER_1609 or MetaCyc_GHKW_2_MONOMER_1610 or MetaCyc_GHKW_2_MONOMER_1611 or MetaCyc_GHKW_2_MONOMER_1612 or MetaCyc_GHKW_2_MONOMER_1613 or MetaCyc_GHKW_2_MONOMER_1614 or MetaCyc_GHKW_2_MONOMER_1615 or MetaCyc_GHKW_2_MONOMER_1616 or MetaCyc_GHKW_2_MONOMER_1617 or MetaCyc_GHKW_2_MONOMER_1618 or MetaCyc_GHKW_2_MONOMER_1619 or MetaCyc_GHKW_2_MONOMER_1620 or MetaCyc_GHKW_2_MONOMER_1621 or MetaCyc_GHKW_2_MONOMER_1622 or MetaCyc_GHKW_2_MONOMER_1623 or MetaCyc_GHKW_2_MONOMER_1624 or MetaCyc_GHKW_2_MONOMER_1625 or MetaCyc_GHKW_2_MONOMER_1626 or MetaCyc_GHKW_2_MONOMER_1627 or MetaCyc_GHKW_2_MONOMER_1628 or MetaCyc_GHKW_2_MONOMER_1629 or MetaCyc_GHKW_2_MONOMER_1630 or MetaCyc_GHKW_2_MONOMER_1631 or MetaCyc_GHKW_2_MONOMER_1632 or MetaCyc_GHKW_2_MONOMER_1633 or MetaCyc_GHKW_2_MONOMER_1634 or MetaCyc_GHKW_2_MONOMER_1635 or MetaCyc_GHKW_2_MONOMER_1636 or MetaCyc_GHKW_2_MONOMER_1637 or MetaCyc_GHKW_2_MONOMER_1638 or MetaCyc_GHKW_2_MONOMER_1639 or MetaCyc_GHKW_2_MONOMER_1640 or MetaCyc_GHKW_2_MONOMER_1641 or MetaCyc_GHKW_2_MONOMER_1642 or MetaCyc_GHKW_2_MONOMER_1643 or MetaCyc_GHKW_2_MONOMER_1644 or MetaCyc_GHKW_2_MONOMER_1645 or MetaCyc_GHKW_2_MONOMER_1646 or MetaCyc_GHKW_2_MONOMER_1647 or MetaCyc_GHKW_2_MONOMER_1648 or MetaCyc_GHKW_2_MONOMER_1649 or MetaCyc_GHKW_2_MONOMER_1650 or MetaCyc_GHKW_2_MONOMER_1651 or MetaCyc_GHKW_2_MONOMER_1652 or MetaCyc_GHKW_2_MONOMER_1653 or MetaCyc_GHKW_2_MONOMER_1654 or MetaCyc_GHKW_2_MONOMER_1655 or MetaCyc_GHKW_2_MONOMER_1656 or MetaCyc_GHKW_2_MONOMER_1657 or MetaCyc_GHKW_2_MONOMER_1658 or MetaCyc_GHKW_2_MONOMER_1659 or MetaCyc_GHKW_2_MONOMER_1660 or MetaCyc_GHKW_2_MONOMER_1661 or MetaCyc_GHKW_2_MONOMER_1662 or MetaCyc_GHKW_2_MONOMER_1663 or MetaCyc_GHKW_2_MONOMER_1664 or MetaCyc_GHKW_2_MONOMER_1665 or MetaCyc_GHKW_2_MONOMER_1666 or MetaCyc_GHKW_2_MONOMER_1667 or MetaCyc_GHKW_2_MONOMER_1668 or MetaCyc_GHKW_2_MONOMER_1669 or MetaCyc_GHKW_2_MONOMER_1670 or MetaCyc_GHKW_2_MONOMER_1671 or MetaCyc_GHKW_2_MONOMER_1672 or MetaCyc_GHKW_2_MONOMER_1673 or MetaCyc_GHKW_2_MONOMER_1674 or MetaCyc_GHKW_2_MONOMER_1675 or MetaCyc_GHKW_2_MONOMER_1676 or MetaCyc_GHKW_2_MONOMER_1677 or MetaCyc_GHKW_2_MONOMER_1678 or MetaCyc_GHKW_2_MONOMER_1679 or MetaCyc_GHKW_2_MONOMER_1680 or MetaCyc_GHKW_2_MONOMER_1681 or MetaCyc_GHKW_2_MONOMER_1682 or MetaCyc_GHKW_2_MONOMER_1683 or MetaCyc_GHKW_2_MONOMER_1684 or MetaCyc_GHKW_2_MONOMER_1685 or MetaCyc_GHKW_2_MONOMER_1686 or MetaCyc_GHKW_2_MONOMER_1687 or MetaCyc_GHKW_2_MONOMER_1688 or MetaCyc_GHKW_2_MONOMER_1689 or MetaCyc_GHKW_2_MONOMER_1690 or MetaCyc_GHKW_2_MONOMER_1691 or MetaCyc_GHKW_2_MONOMER_1692 or MetaCyc_GHKW_2_MONOMER_1693 or MetaCyc_GHKW_2_MONOMER_1694 or MetaCyc_GHKW_2_MONOMER_1695 or MetaCyc_GHKW_2_MONOMER_1696 or MetaCyc_GHKW_2_MONOMER_1697 or MetaCyc_GHKW_2_MONOMER_1698 or MetaCyc_GHKW_2_MONOMER_1699 or MetaCyc_GHKW_2_MONOMER_1700 or MetaCyc_GHKW_2_MONOMER_1701 or MetaCyc_GHKW_2_MONOMER_1702 or MetaCyc_GHKW_2_MONOMER_1703 or MetaCyc_GHKW_2_MONOMER_1704 or MetaCyc_GHKW_2_MONOMER_1705 or MetaCyc_GHKW_2_MONOMER_1706 or MetaCyc_GHKW_2_MONOMER_1707 or MetaCyc_GHKW_2_MONOMER_1708 or MetaCyc_GHKW_2_MONOMER_1709 or MetaCyc_GHKW_2_MONOMER_1710 or MetaCyc_GHKW_2_MONOMER_1711 or MetaCyc_GHKW_2_MONOMER_1712 or MetaCyc_GHKW_2_MONOMER_1713 or MetaCyc_GHKW_2_MONOMER_1714 or MetaCyc_GHKW_2_MONOMER_1715 or MetaCyc_GHKW_2_MONOMER_1716 or MetaCyc_GHKW_2_MONOMER_1717 or MetaCyc_GHKW_2_MONOMER_1718 or MetaCyc_GHKW_2_MONOMER_1719 or MetaCyc_GHKW_2_MONOMER_1720 or MetaCyc_GHKW_2_MONOMER_1721 or MetaCyc_GHKW_2_MONOMER_1722 or MetaCyc_GHKW_2_MONOMER_1723 or MetaCyc_GHKW_2_MONOMER_1724 or MetaCyc_GHKW_2_MONOMER_1725 or MetaCyc_GHKW_2_MONOMER_1726 or MetaCyc_GHKW_2_MONOMER_1727 or MetaCyc_GHKW_2_MONOMER_1728 or MetaCyc_GHKW_2_MONOMER_1729 or MetaCyc_GHKW_2_MONOMER_1730 or MetaCyc_GHKW_2_MONOMER_1731 or MetaCyc_GHKW_2_MONOMER_1732 or MetaCyc_GHKW_2_MONOMER_1733 or MetaCyc_GHKW_2_MONOMER_1734 or MetaCyc_GHKW_2_MONOMER_1735 or MetaCyc_GHKW_2_MONOMER_1736 or MetaCyc_GHKW_2_MONOMER_1737 or MetaCyc_GHKW_2_MONOMER_1738 or MetaCyc_GHKW_2_MONOMER_1739 or MetaCyc_GHKW_2_MONOMER_1740 or MetaCyc_GHKW_2_MONOMER_1741 or MetaCyc_GHKW_2_MONOMER_1742 or MetaCyc_GHKW_2_MONOMER_1743 or MetaCyc_GHKW_2_MONOMER_1744 or MetaCyc_GHKW_2_MONOMER_1745 or MetaCyc_GHKW_2_MONOMER_1746 or MetaCyc_GHKW_2_MONOMER_1747 or MetaCyc_GHKW_2_MONOMER_1748 or MetaCyc_GHKW_2_MONOMER_1749 or MetaCyc_GHKW_2_MONOMER_1750 or MetaCyc_GHKW_2_MONOMER_1751 or MetaCyc_GHKW_2_MONOMER_1752 or MetaCyc_GHKW_2_MONOMER_1753 or MetaCyc_GHKW_2_MONOMER_1754 or MetaCyc_GHKW_2_MONOMER_1755 or MetaCyc_GHKW_2_MONOMER_1756 or MetaCyc_GHKW_2_MONOMER_1757 or MetaCyc_GHKW_2_MONOMER_1758 or MetaCyc_GHKW_2_MONOMER_1759 or MetaCyc_GHKW_2_MONOMER_1760 or MetaCyc_GHKW_2_MONOMER_1761 or MetaCyc_GHKW_2_MONOMER_1762 or MetaCyc_GHKW_2_MONOMER_1763 or MetaCyc_GHKW_2_MONOMER_1764 or MetaCyc_GHKW_2_MONOMER_1765 or MetaCyc_GHKW_2_MONOMER_1766 or MetaCyc_GHKW_2_MONOMER_1767 or MetaCyc_GHKW_2_MONOMER_1768 or MetaCyc_GHKW_2_MONOMER_1769 or MetaCyc_GHKW_2_MONOMER_1770 or MetaCyc_GHKW_2_MONOMER_1771 or MetaCyc_GHKW_2_MONOMER_1772 or MetaCyc_GHKW_2_MONOMER_1773 or MetaCyc_GHKW_2_MONOMER_1774 or MetaCyc_GHKW_2_MONOMER_1775 or MetaCyc_GHKW_2_MONOMER_1776 or MetaCyc_GHKW_2_MONOMER_1777 or MetaCyc_GHKW_2_MONOMER_1778 or MetaCyc_GHKW_2_MONOMER_1779 or MetaCyc_GHKW_2_MONOMER_1780 or MetaCyc_GHKW_2_MONOMER_1781 or MetaCyc_GHKW_2_MONOMER_1782 or MetaCyc_GHKW_2_MONOMER_1783 or MetaCyc_GHKW_2_MONOMER_1784 or MetaCyc_GHKW_2_MONOMER_1785 or MetaCyc_GHKW_2_MONOMER_1786 or MetaCyc_GHKW_2_MONOMER_1787 or MetaCyc_GHKW_2_MONOMER_1788 or MetaCyc_GHKW_2_MONOMER_1789 or MetaCyc_GHKW_2_MONOMER_1790 or MetaCyc_GHKW_2_MONOMER_1791 or MetaCyc_GHKW_2_MONOMER_1792 or MetaCyc_GHKW_2_MONOMER_1793 or MetaCyc_GHKW_2_MONOMER_1794 or MetaCyc_GHKW_2_MONOMER_1795 or MetaCyc_GHKW_2_MONOMER_1796 or MetaCyc_GHKW_2_MONOMER_1797 or MetaCyc_GHKW_2_MONOMER_1798 or MetaCyc_GHKW_2_MONOMER_1799 or MetaCyc_GHKW_2_MONOMER_1800 or MetaCyc_GHKW_2_MONOMER_1801 or MetaCyc_GHKW_2_MONOMER_1802 or MetaCyc_GHKW_2_MONOMER_1803 or MetaCyc_GHKW_2_MONOMER_1804 or MetaCyc_GHKW_2_MONOMER_1805 or MetaCyc_GHKW_2_MONOMER_1806 or MetaCyc_GHKW_2_MONOMER_1807 or MetaCyc_GHKW_2_MONOMER_1808 or MetaCyc_GHKW_2_MONOMER_1809 or MetaCyc_GHKW_2_MONOMER_1810 or MetaCyc_GHKW_2_MONOMER_1811 or MetaCyc_GHKW_2_MONOMER_1812 or MetaCyc_GHKW_2_MONOMER_1813 or MetaCyc_GHKW_2_MONOMER_1814 or MetaCyc_GHKW_2_MONOMER_1815 or MetaCyc_GHKW_2_MONOMER_1816 or MetaCyc_GHKW_2_MONOMER_1817 or MetaCyc_GHKW_2_MONOMER_1818 or MetaCyc_GHKW_2_MONOMER_1819 or MetaCyc_GHKW_2_MONOMER_1820 or MetaCyc_GHKW_2_MONOMER_1821 or MetaCyc_GHKW_2_MONOMER_1822 or MetaCyc_GHKW_2_MONOMER_1823 or MetaCyc_GHKW_2_MONOMER_1824 or MetaCyc_GHKW_2_MONOMER_1825 or MetaCyc_GHKW_2_MONOMER_1826 or MetaCyc_GHKW_2_MONOMER_1827 or MetaCyc_GHKW_2_MONOMER_1828 or MetaCyc_GHKW_2_MONOMER_1829 or MetaCyc_GHKW_2_MONOMER_1830 or MetaCyc_GHKW_2_MONOMER_1831 or MetaCyc_GHKW_2_MONOMER_1832 or MetaCyc_GHKW_2_MONOMER_1833 or MetaCyc_GHKW_2_MONOMER_1834 or MetaCyc_GHKW_2_MONOMER_1835 or MetaCyc_GHKW_2_MONOMER_1836 or MetaCyc_GHKW_2_MONOMER_1837 or MetaCyc_GHKW_2_MONOMER_1838 or MetaCyc_GHKW_2_MONOMER_1839 or MetaCyc_GHKW_2_MONOMER_1840 or MetaCyc_GHKW_2_MONOMER_1841 or MetaCyc_GHKW_2_MONOMER_1842 or MetaCyc_GHKW_2_MONOMER_1843 or MetaCyc_GHKW_2_MONOMER_1844 or MetaCyc_GHKW_2_MONOMER_1845 or MetaCyc_GHKW_2_MONOMER_1846 or MetaCyc_GHKW_2_MONOMER_1847 or MetaCyc_GHKW_2_MONOMER_1848 or MetaCyc_GHKW_2_MONOMER_1849 or MetaCyc_GHKW_2_MONOMER_1850 or MetaCyc_GHKW_2_MONOMER_1851 or MetaCyc_GHKW_2_MONOMER_1852 or MetaCyc_GHKW_2_MONOMER_1853 or MetaCyc_GHKW_2_MONOMER_1854 or MetaCyc_GHKW_2_MONOMER_1855 or MetaCyc_GHKW_2_MONOMER_1856 or MetaCyc_GHKW_2_MONOMER_1857 or MetaCyc_GHKW_2_MONOMER_1858 or MetaCyc_GHKW_2_MONOMER_1859 or MetaCyc_GHKW_2_MONOMER_1860 or MetaCyc_GHKW_2_MONOMER_1861 or MetaCyc_GHKW_2_MONOMER_1862 or MetaCyc_GHKW_2_MONOMER_1863 or MetaCyc_GHKW_2_MONOMER_1864 or MetaCyc_GHKW_2_MONOMER_1865 or MetaCyc_GHKW_2_MONOMER_1866 or MetaCyc_GHKW_2_MONOMER_1867 or MetaCyc_GHKW_2_MONOMER_1868 or MetaCyc_GHKW_2_MONOMER_1869 or MetaCyc_GHKW_2_MONOMER_1870 or MetaCyc_GHKW_2_MONOMER_1871 or MetaCyc_GHKW_2_MONOMER_1872 or MetaCyc_GHKW_2_MONOMER_1873 or MetaCyc_GHKW_2_MONOMER_1874 or MetaCyc_GHKW_2_MONOMER_1875 or MetaCyc_GHKW_2_MONOMER_1876 or MetaCyc_GHKW_2_MONOMER_1877 or MetaCyc_GHKW_2_MONOMER_1878 or MetaCyc_GHKW_2_MONOMER_1879 or MetaCyc_GHKW_2_MONOMER_1880 or MetaCyc_GHKW_2_MONOMER_1881 or MetaCyc_GHKW_2_MONOMER_1882 or MetaCyc_GHKW_2_MONOMER_1883 or MetaCyc_GHKW_2_MONOMER_1884 or MetaCyc_GHKW_2_MONOMER_1885 or MetaCyc_GHKW_2_MONOMER_1886 or MetaCyc_GHKW_2_MONOMER_1887 or MetaCyc_GHKW_2_MONOMER_1888 or MetaCyc_GHKW_2_MONOMER_1889 or MetaCyc_GHKW_2_MONOMER_1890 or MetaCyc_GHKW_2_MONOMER_1891 or MetaCyc_GHKW_2_MONOMER_1892 or MetaCyc_GHKW_2_MONOMER_1893 or MetaCyc_GHKW_2_MONOMER_1894 or MetaCyc_GHKW_2_MONOMER_1895 or MetaCyc_GHKW_2_MONOMER_1896 or MetaCyc_GHKW_2_MONOMER_1897 or MetaCyc_GHKW_2_MONOMER_1898 or MetaCyc_GHKW_2_MONOMER_1899 or MetaCyc_GHKW_2_MONOMER_1900 or MetaCyc_GHKW_2_MONOMER_1901 or MetaCyc_GHKW_2_MONOMER_1902 or MetaCyc_GHKW_2_MONOMER_1903 or MetaCyc_GHKW_2_MONOMER_1904 or MetaCyc_GHKW_2_MONOMER_1905 or MetaCyc_GHKW_2_MONOMER_1906 or MetaCyc_GHKW_2_MONOMER_1907 or MetaCyc_GHKW_2_MONOMER_1908 or MetaCyc_GHKW_2_MONOMER_1909 or MetaCyc_GHKW_2_MONOMER_1910 or MetaCyc_GHKW_2_MONOMER_1911 or MetaCyc_GHKW_2_MONOMER_1912 or MetaCyc_GHKW_2_MONOMER_1913 or MetaCyc_GHKW_2_MONOMER_1914 or MetaCyc_GHKW_2_MONOMER_1915 or MetaCyc_GHKW_2_MONOMER_1916 or MetaCyc_GHKW_2_MONOMER_1917 or MetaCyc_GHKW_2_MONOMER_1918 or MetaCyc_GHKW_2_MONOMER_1919 or MetaCyc_GHKW_2_MONOMER_1920 or MetaCyc_GHKW_2_MONOMER_1921 or MetaCyc_GHKW_2_MONOMER_1922 or MetaCyc_GHKW_2_MONOMER_1923 or MetaCyc_GHKW_2_MONOMER_1924 or MetaCyc_GHKW_2_MONOMER_1925 or MetaCyc_GHKW_2_MONOMER_1926 or MetaCyc_GHKW_2_MONOMER_1927 or MetaCyc_GHKW_2_MONOMER_1928 or MetaCyc_GHKW_2_MONOMER_1929 or MetaCyc_GHKW_2_MONOMER_1930 or MetaCyc_GHKW_2_MONOMER_1931 or MetaCyc_GHKW_2_MONOMER_1932 or MetaCyc_GHKW_2_MONOMER_1933 or MetaCyc_GHKW_2_MONOMER_1934 or MetaCyc_GHKW_2_MONOMER_1935 or MetaCyc_GHKW_2_MONOMER_1936 or MetaCyc_GHKW_2_MONOMER_1937 or MetaCyc_GHKW_2_MONOMER_1938 or MetaCyc_GHKW_2_MONOMER_1939 or MetaCyc_GHKW_2_MONOMER_1940 or MetaCyc_GHKW_2_MONOMER_1941 or MetaCyc_GHKW_2_MONOMER_1942 or MetaCyc_GHKW_2_MONOMER_1943 or MetaCyc_GHKW_2_MONOMER_1944 or MetaCyc_GHKW_2_MONOMER_1945 or MetaCyc_GHKW_2_MONOMER_1946 or MetaCyc_GHKW_2_MONOMER_1947 or MetaCyc_GHKW_2_MONOMER_1948 or MetaCyc_GHKW_2_MONOMER_1949 or MetaCyc_GHKW_2_MONOMER_1950 or MetaCyc_GHKW_2_MONOMER_1951 or MetaCyc_GHKW_2_MONOMER_1952 or MetaCyc_GHKW_2_MONOMER_1953 or MetaCyc_GHKW_2_MONOMER_1954 or MetaCyc_GHKW_2_MONOMER_1955 or MetaCyc_GHKW_2_MONOMER_1956 or MetaCyc_GHKW_2_MONOMER_1957 or MetaCyc_GHKW_2_MONOMER_1958 or MetaCyc_GHKW_2_MONOMER_1959 or MetaCyc_GHKW_2_MONOMER_1960 or MetaCyc_GHKW_2_MONOMER_1961 or MetaCyc_GHKW_2_MONOMER_1962 or MetaCyc_GHKW_2_MONOMER_1963 or MetaCyc_GHKW_2_MONOMER_1964 or MetaCyc_GHKW_2_MONOMER_1965 or MetaCyc_GHKW_2_MONOMER_1966 or MetaCyc_GHKW_2_MONOMER_1967 or MetaCyc_GHKW_2_MONOMER_1968 or MetaCyc_GHKW_2_MONOMER_1969 or MetaCyc_GHKW_2_MONOMER_1970 or MetaCyc_GHKW_2_MONOMER_1971 or MetaCyc_GHKW_2_MONOMER_1972 or MetaCyc_GHKW_2_MONOMER_1973 or MetaCyc_GHKW_2_MONOMER_1974 or MetaCyc_GHKW_2_MONOMER_1975 or MetaCyc_GHKW_2_MONOMER_1976 or MetaCyc_GHKW_2_MONOMER_1977 or MetaCyc_GHKW_2_MONOMER_1978 or MetaCyc_GHKW_2_MONOMER_1979 or MetaCyc_GHKW_2_MONOMER_1980 or MetaCyc_GHKW_2_MONOMER_1981 or MetaCyc_GHKW_2_MONOMER_1982 or MetaCyc_GHKW_2_MONOMER_1983 or MetaCyc_GHKW_2_MONOMER_1984 or MetaCyc_GHKW_2_MONOMER_1985 or MetaCyc_GHKW_2_MONOMER_1986 or MetaCyc_GHKW_2_MONOMER_1987 or MetaCyc_GHKW_2_MONOMER_1988 or MetaCyc_GHKW_2_MONOMER_1989 or MetaCyc_GHKW_2_MONOMER_1990 or MetaCyc_GHKW_2_MONOMER_1991 or MetaCyc_GHKW_2_MONOMER_1992 or MetaCyc_GHKW_2_MONOMER_1993 or MetaCyc_GHKW_2_MONOMER_1994 or MetaCyc_GHKW_2_MONOMER_1995 or MetaCyc_GHKW_2_MONOMER_1996 or MetaCyc_GHKW_2_MONOMER_1997 or MetaCyc_GHKW_2_MONOMER_1998 or MetaCyc_GHKW_2_MONOMER_1999 or MetaCyc_GHKW_2_MONOMER_2000 or MetaCyc_GHKW_2_MONOMER_2001 or MetaCyc_GHKW_2_MONOMER_2002 or MetaCyc_GHKW_2_MONOMER_2003 or MetaCyc_GHKW_2_MONOMER_2004 or MetaCyc_GHKW_2_MONOMER_2005 or MetaCyc_GHKW_2_MONOMER_2006 or MetaCyc_GHKW_2_MONOMER_2007 or MetaCyc_GHKW_2_MONOMER_2008 or MetaCyc_GHKW_2_MONOMER_2009 or MetaCyc_GHKW_2_MONOMER_2010 or MetaCyc_GHKW_2_MONOMER_2011 or MetaCyc_GHKW_2_MONOMER_2012 or MetaCyc_GHKW_2_MONOMER_2013 or MetaCyc_GHKW_2_MONOMER_2014 or MetaCyc_GHKW_2_MONOMER_2015 or MetaCyc_GHKW_2_MONOMER_2016 or MetaCyc_GHKW_2_MONOMER_2017 or MetaCyc_GHKW_2_MONOMER_2018 or MetaCyc_GHKW_2_MONOMER_2019 or MetaCyc_GHKW_2_MONOMER_2020 or MetaCyc_GHKW_2_MONOMER_2021 or MetaCyc_GHKW_2_MONOMER_2022 or MetaCyc_GHKW_2_MONOMER_2023 or MetaCyc_GHKW_2_MONOMER_2024 or MetaCyc_GHKW_2_MONOMER_2025 or MetaCyc_GHKW_2_MONOMER_2026 or MetaCyc_GHKW_2_MONOMER_2027 or MetaCyc_GHKW_2_MONOMER_2028 or MetaCyc_GHKW_2_MONOMER_2029 or MetaCyc_GHKW_2_MONOMER_2030 or MetaCyc_GHKW_2_MONOMER_2031 or MetaCyc_GHKW_2_MONOMER_2032 or MetaCyc_GHKW_2_MONOMER_2033 or MetaCyc_GHKW_2_MONOMER_2034 or MetaCyc_GHKW_2_MONOMER_2035 or MetaCyc_GHKW_2_MONOMER_2036 or MetaCyc_GHKW_2_MONOMER_2037 or MetaCyc_GHKW_2_MONOMER_2038 or MetaCyc_GHKW_2_MONOMER_2039 or MetaCyc_GHKW_2_MONOMER_2040 or MetaCyc_GHKW_2_MONOMER_2041 or MetaCyc_GHKW_2_MONOMER_2042 or MetaCyc_GHKW_2_MONOMER_2043 or MetaCyc_GHKW_2_MONOMER_2044 or MetaCyc_GHKW_2_MONOMER_2045 or MetaCyc_GHKW_2_MONOMER_2046 or MetaCyc_GHKW_2_MONOMER_2047 or MetaCyc_GHKW_2_MONOMER_2048 or MetaCyc_GHKW_2_MONOMER_2049 or MetaCyc_GHKW_2_MONOMER_2050 or MetaCyc_GHKW_2_MONOMER_2051 or MetaCyc_GHKW_2_MONOMER_2052 or MetaCyc_GHKW_2_MONOMER_2053 or MetaCyc_GHKW_2_MONOMER_2054